Path2Models BMID000000141356: Toluene degradation
Organism: Zymomonas mobilis subsp. pomaceae (strain ATCC 29192 / JCM 10191 / NBRC 13757 / NCIMB 11200 / NRRL B-4491)
3 reactions and 4 genes.
The model assigns no subsystems; reactions are grouped by the KEGG pathway of their KEGG reaction, so a group may be only a fragment of its pathway. Arrows are two-way because the pipeline did not curate directions.

1. dienelactone hydrolase, EC 3.1.1.45
   H2O + 3-Chloro-2-methyldienelactone <=> H(+) + 3-chloro-2-methyl-maleylacetate  (intracellular)
   Genes: Zymop_0007 or Zymop_0551 or Zymop_1168

2. dienelactone hydrolase, EC 3.1.1.-, 3.1.1.45
   H2O + 2-chloro-5-methyl-dienelactone <=> H(+) + 2-chloro-5-methyl-maleylacetate  (intracellular)
   Genes: Zymop_0007 or Zymop_0551 or Zymop_1168

3. Toluene,NADPH:oxogen oxidoreductase (3-hydroxylating), EC 1.14.13.-
   H2O + 3-phenylphenol + NADP(+) <=> H(+) + dioxygen + NADPH + toluene  (intracellular)
   Genes: Zymop_1042